401472.3 (emmamglass/ProbioticsAndWomensHealth): Transport
Organism: Corynebacterium ureicelerivorans
44 reactions.
The model file names no subsystems; reactions are grouped by the subsystem or pathway that their identifiers have in BiGG, VMH, KEGG or MetaCyc, so a group may be only a fragment of its pathway.

1. L-tyrosine transport via diffusion (extracellular to periplasm) (rxn09339_c)
   L-Tyrosine [extracellular] ⇌ L-Tyrosine [cytosol]

2. Fructose transport via PEP:Pyr PTS (f6p generating) (periplasm) (rxn08535_c)
   D-Fructose [extracellular] + Phosphoenolpyruvate [cytosol] → Pyruvate [cytosol] + D-fructose-6-phosphate [cytosol]

3. Oxaloacetate Decarboxylase (na pump) (rxn30509_c)
   Oxaloacetate [extracellular] + H+ [extracellular] + 2 Na+ [extracellular] ⇌ CO2 [cytosol] + Pyruvate [cytosol] + 2 Na+ [cytosol]

4. Fructose-6-phosphate transport via phosphate antiport (rxn05554_c)
   D-fructose-6-phosphate [extracellular] + 2 Phosphate [extracellular] ⇌ 2 Phosphate [cytosol] + D-fructose-6-phosphate [cytosol]

5. D-Fructose 6-phosphate transport via proton symport (rxn12537_c)
   H+ [extracellular] + D-fructose-6-phosphate [extracellular] ⇌ H+ [cytosol] + D-fructose-6-phosphate [cytosol]

6. Pyridoxine active transporter (COG3601_c)
   Pyridoxol [extracellular] + H2O [cytosol] + ATP [cytosol] → ADP [cytosol] + Phosphate [cytosol] + H+ [cytosol] + Pyridoxol [cytosol]

7. TRANS-RXN-227.cm (rxn29082_c)
   Citrulline [extracellular] ⇌ Citrulline [cytosol]

8. calcium efflux  via ABC system (rxn05513_c), EC 3.6.3.-, 3.6.3.8, 7.2.2.h
   H2O [extracellular] + ATP [cytosol] + Ca2+ [extracellular] ⇌ Ca2+ [cytosol] + ADP [cytosol] + Phosphate [cytosol] + H+ [cytosol]

9. sulfate transport exchange via proton symport (rxn10604_c)
   H+ [extracellular] + Sulfite [extracellular] ⇌ H+ [cytosol] + Sulfite [cytosol]

10. Light_rxn_1 (rxn31584_c)
   2 NADPH [cytosol] + O2 [cytosol] + 14 H+ [cytosol] → 2 H2O [extracellular] + 2 NADP [cytosol] + 12 H+ [extracellular]

11. Nonpolar-Amino-Acid-Transporting Atpase (rxn05168_c), EC 3.6.3.22
   L-Valine [extracellular] + H2O [extracellular] + ATP [cytosol] → ADP [cytosol] + Phosphate [cytosol] + H+ [cytosol] + L-Valine [cytosol]

12. - (rxn32502_c)
   L-Proline [extracellular] + L-Glutamate [extracellular] ⇌ L-Glutamate [cytosol] + L-Proline [cytosol]

13. Sulfite Reductase (methylmenaquinone) (rxn13746_c)
   3 methymenaquinol 7 [extracellular] + Sulfite [extracellular] ⇌ 3 methylmenaquinone 7 [cytosol] + 3 H2O [cytosol] + H2S [cytosol]

14. Tetrathionate Reductase (rxn13752_c)
   Tetrathionate [extracellular] + methymenaquinol 7 [extracellular] ⇌ 2 H2S2O3 [cytosol] + methylmenaquinone 7 [cytosol]

15. deoxyadenosine transport via diffusion (extracellular to periplasm) (rxn08293_c)
   Deoxyadenosine [extracellular] ⇌ Deoxyadenosine [cytosol]

16. cytidine transport via diffusion (extracellular to periplasm) (rxn08290_c)
   Cytidine [extracellular] ⇌ Cytidine [cytosol]

17. Cotransport of L-leucine and H+ (rxn46214_c)
   2 H+ [extracellular] + 2 L-Leucine [extracellular] ⇌ 2 H+ [cytosol] + 2 L-Leucine [cytosol]

18. Mg2+-Importing Atpase (rxn08924_c), EC 3.6.3.2, 7.2.2.m
   H2O [extracellular] + ATP [cytosol] + Mg [extracellular] → ADP [cytosol] + Phosphate [cytosol] + H+ [cytosol] + Mg [cytosol]

19. Cotransport of L-methionine and H+ (rxn47471_c)
   2 L-Methionine [extracellular] + 2 H+ [extracellular] ⇌ 2 L-Methionine [cytosol] + 2 H+ [cytosol]

20. manganese transport in via permease (no H+) (rxn08947_c)
   Mn2+ [extracellular] ⇌ Mn2+ [cytosol]

21. Pantothenate transport via diffusion (extracellular to periplasm) (rxn09166_c)
   PAN [extracellular] ⇌ PAN [cytosol]

22. Folate Transport (Plasma Membrane) (rxn29888_c)
   Folate [extracellular] ⇌ Folate [cytosol]

23. Chloride/Proton Antiport (rxn08233_c)
   2 Cl- [extracellular] + H+ [extracellular] ⇌ H+ [cytosol] + 2 Cl- [cytosol]

24. Thiamine Transport Via Abc System (rxn05177_c), EC 7.6.2.p
   Thiamin [extracellular] + H2O [extracellular] + ATP [cytosol] → ADP [cytosol] + Phosphate [cytosol] + H+ [cytosol] + Thiamin [cytosol]

25. Cotransport of L-phenylalanine and H+ (rxn40745_c)
   2 L-Phenylalanine [extracellular] + 2 H+ [extracellular] ⇌ 2 L-Phenylalanine [cytosol] + 2 H+ [cytosol]

26. Cotransport of L-histidine and H+ (rxn44825_c)
   2 H+ [extracellular] + 2 L-Histidine [extracellular] ⇌ 2 H+ [cytosol] + 2 L-Histidine [cytosol]

27. guanosine transport via diffusion (extracellular to periplasm) (rxn08672_c)
   Guanosine [extracellular] ⇌ Guanosine [cytosol]

28. Riboflavin permease (rxn05224_c)
   Riboflavin [extracellular] ⇌ Riboflavin [cytosol]

29. tryptophan uptake (rxn05222_c)
   L-Tryptophan [extracellular] ⇌ L-Tryptophan [cytosol]

30. Rxnbwi-115367.Ce (rxn05166_c)
   Co2+ [extracellular] + H2O [extracellular] + ATP [cytosol] ⇌ ADP [cytosol] + Phosphate [cytosol] + H+ [cytosol] + Co2+ [cytosol]

31. JM_Cre_733 (rxn34088_c)
   Oxaloacetate [extracellular] + H+ [extracellular] + Citrate [extracellular] ⇌ Oxaloacetate [cytosol] + H+ [cytosol] + Citrate [cytosol]

32. TRANS-RXN0-240.cp (rxn29122_c)
   BIOT [extracellular] ⇌ BIOT [cytosol]

33. Phosphate-Transporting Atpase (rxn05145_c), EC 3.6.3.27, 3.A.1.7.-, 7.3.2.1
   H2O [extracellular] + Phosphate [extracellular] + ATP [cytosol] → ADP [cytosol] + 2 Phosphate [cytosol] + H+ [cytosol]

34. Cotransport of L-cysteine and H+ (rxn47074_c)
   2 H+ [extracellular] + 2 L-Cysteine [extracellular] ⇌ 2 H+ [cytosol] + 2 L-Cysteine [cytosol]

35. Cotransport of L-glycine and H+ (rxn42058_c)
   2 Glycine [extracellular] + 2 H+ [extracellular] ⇌ 2 Glycine [cytosol] + 2 H+ [cytosol]

36. Cotransport of L-alanine and H+ (rxn47859_c)
   2 L-Alanine [extracellular] + 2 H+ [extracellular] ⇌ 2 L-Alanine [cytosol] + 2 H+ [cytosol]

37. Cotransport of L-serine and H+ (rxn42988_c)
   2 L-Serine [extracellular] + 2 H+ [extracellular] ⇌ 2 L-Serine [cytosol] + 2 H+ [cytosol]

38. sodium independent glutamine/arginine exchange (rxn27379_c)
   L-Arginine [extracellular] + L-Glutamine [extracellular] ⇌ L-Arginine [cytosol] + L-Glutamine [cytosol]

39. Trans-Rxnbwi-115637.Ce.Maizeexp.Thr_Thr (rxn05300_c)
   H+ [extracellular] + L-Threonine [extracellular] ⇌ H+ [cytosol] + L-Threonine [cytosol]

40. L-asparate transport via proton symport (3 H) (rxn10155_c)
   L-Aspartate [extracellular] + 3 H+ [extracellular] ⇌ L-Aspartate [cytosol] + 3 H+ [cytosol]

41. L-Lysine Transport Out Via Proton Antiport Reversible (rxn05305_c)
   L-Lysine [extracellular] + H+ [extracellular] ⇌ L-Lysine [cytosol] + H+ [cytosol]

42. Trans-Rxnbwi-115362.Ce.Maizeexp.Asn_Asn (rxn05220_c)
   L-Asparagine [extracellular] ⇌ L-Asparagine [cytosol]

43. Trans-Rxnbwi-115637.Ce.Maizeexp.Ile_Ile (rxn05244_c)
   H+ [extracellular] + L-Isoleucine [extracellular] ⇌ H+ [cytosol] + L-Isoleucine [cytosol]

44. D-Glucose Transport Via Pep:Pyr Pts (rxn05226_c)
   D-Glucose [extracellular] + Phosphoenolpyruvate [cytosol] → Pyruvate [cytosol] + D-glucose-6-phosphate [cytosol]